# Selenocompound metabolism - Bacillus sp. H15-1
KEGG pathway bach00450
Organism: Bacillus sp. H15-1 (Prokaryotes > Bacteria > Bacilli > Bacillus)
The steps and any description are KEGG's general ones. This genome's genes are matched to them by orthology.
Only part of this genome's gene assignments is listed here.
Class: Metabolism > Metabolism of other amino acids

[Reactions]
  L-Selenocysteine => L-Alanine + Hydrogen selenide. L-Selenocysteine + Reduced acceptor <=> Hydrogen selenide + L-Alanine + Acceptor (R03599, EC 4.4.1.16). Catalysed by cysteine desulfurase / selenocysteine lyase: BSZ43_17025.
